iMM904TKs (JBEI/jqmm): Porphyrin and Chlorophyll Metabolism
Organism: Saccharomyces cerevisiae S288C
13 reactions and 14 genes.

1. 5-aminolevulinate synthase (ALASm), EC 2.3.1.37
   Glycine + H+ + Succinyl-CoA → 5-Amino-4-oxopentanoate + CO2 + CoA  (mitochondrion)
   Genes: HEM1

2. porphobilinogen synthase (PPBNGS), EC 4.2.1.24
   2 5-Amino-4-oxopentanoate → H+ + 2 H2O + Porphobilinogen  (cytoplasm)
   Genes: HEM2

3. hydroxymethylbilane synthase (HMBS), EC 2.5.1.61, 4.3.1.8
   H2O + 4 Porphobilinogen → Hydroxymethylbilane + 4 Ammonium  (cytoplasm)
   Genes: HEM3

4. uroporphyrinogen-III synthase (UPP3S), EC 4.2.1.75
   Hydroxymethylbilane → H2O + Uroporphyrinogen III  (cytoplasm)
   Genes: HEM4

5. uroporphyrinogen methyltransferase (UPP3MT), EC 2.1.1.107
   2 S-Adenosyl-L-methionine + Uroporphyrinogen III → 2 S-Adenosyl-L-homocysteine + dihydrosirohydrochlorin + H+  (cytoplasm)
   Genes: MET1

6. sirohydrochlorin dehydrogenase (SHCHD)
   dihydrosirohydrochlorin + NADP+ → H+ + NADPH + sirohydrochlorin  (cytoplasm)
   Genes: MET8

7. sirohydrochlorin ferrochetalase (SHCHF), EC 4.99.1.4
   Fe2+ + sirohydrochlorin → 3 H+ + Siroheme  (cytoplasm)
   Genes: MET8

8. uroporphyrinogen decarboxylase (uroporphyrinogen III) (UPPDC1), EC 4.1.1.37
   4 H+ + Uroporphyrinogen III → 4 CO2 + Coproporphyrinogen III  (cytoplasm)
   Genes: HEM12

9. coproporphyrinogen oxidase (O2 required) (CPPPGO), EC 1.3.3.3
   Coproporphyrinogen III + 2 H+ + O2 → 2 CO2 + 2 H2O + Protoporphyrinogen IX  (cytoplasm)
   Genes: HEM13

10. protoporphyrinogen oxidase, mitochondrial (PPPGOm), EC 1.3.3.4
   3 O2 + 2 Protoporphyrinogen IX → 6 H2O + 2 Protoporphyrin  (mitochondrion)
   Genes: HEM14

11. Ferrochelatase, mitochondrial (FCLTm), EC 4.99.1.1
   Fe2+ + Protoporphyrin → 2 H+ + Protoheme  (mitochondrion)
   Genes: HEM15

12. Heme O synthase, mitochondrial (HEMEOSm), EC 2.5.1.-
   Farnesyl diphosphate + H2O + Protoheme → Heme O + Diphosphate  (mitochondrion)
   Genes: COX10

13. Heme O monooxygenase, mitochondrial (HEMEOMOm)
   Heme O + NADH + O2 → H2O + Heme A + NAD+  (mitochondrion)
   Genes: ARH1 and COX15 and YAH1